AGORA2 Salmonella enterica subsp enterica serovar Agona str 33 A 05: Biotin metabolism
Organism: Salmonella enterica subsp enterica serovar Agona str 33 A 05
19 reactions and 13 genes.

1. 8-amino-7-oxononanoate synthase (AOXSr), EC 2.3.1.47
   L-alanine + proton + Pimeloyl-CoA <-> 8-Amino-7-oxononanoate + Carbon dioxide + Coenzyme A  (cytosol)
   MetaNetX MNXR733

2. adenosylmethionine-8-amino-7-oxononanoate transaminase (AMAOTr), EC 2.6.1.62
   8-Amino-7-oxononanoate + S-Adenosyl-L-methionine <-> S-Adenosyl-4-methylthio-2-oxobutanoate + 7,8-Diaminononanoate  (cytosol)
   Genes: 1265616.3.1055.peg
   MetaNetX MNXR700

3. dethiobiotin synthase (DBTS), EC 6.3.3.3
   ATP + Carbon dioxide + 7,8-Diaminononanoate -> ADP + Dethiobiotin + 3 proton + hydrogenphosphate  (cytosol)
   Genes: 1265616.3.1059.peg or 1265616.3.466.peg
   MetaNetX MNXR1455

4. Biotin synthase (BTS4), EC 2.8.1.6
   S-Adenosyl-L-methionine + Dethiobiotin + Sulfur -> Biotin + 5-Deoxyadenosine + proton + L-methionine  (cytosol)
   Genes: 1265616.3.1056.peg
   MetaNetX MNXR81823

5. Biotin-amide amidohydrolase (BAAH)
   Biotin amide + Water <-> Biotin + Ammonium  (cytosol)
   Genes: SA33_RS21440 or WP_000789870.1

6. Biotin sulfoxide reductase (BSORx), EC 1.-.-.-
   d-biotin d-sulfoxide + proton + Nicotinamide adenine dinucleotide - reduced -> Biotin + Water + Nicotinamide adenine dinucleotide  (cytosol)
   Genes: SA33_RS25865 or WP_000148467.1
   MetaNetX MNXR26767

7. Biotin sulfoxide reductase (BSORy), EC 1.-.-.-
   d-biotin d-sulfoxide + proton + Nicotinamide adenine dinucleotide phosphate - reduced -> Biotin + Water + Nicotinamide adenine dinucleotide phosphate  (cytosol)
   Genes: SA33_RS25865 or WP_000148467.1
   MetaNetX MNXR26768

8. biotin-carboxyl-carrier-protein:carbon-dioxide ligase (ADP-forming) (BTNCLi)
   Holocarboxylase (biotin covalent bound to Lys residue of apoC) + ATP + Bicarbonate -> ADP + Carboxybiotin-carboxyl-carrier protein + proton + hydrogenphosphate  (cytosol)
   Genes: (SA33_RS19930 and SA33_RS14210 and unknown gene and SA33_RS14215) or WP_000815602.1

9. Biotinidase (Biotin) (BTND1), EC 3.5.1.12
   Biocytin + Water -> Biotin + L-lysine  (cytosol)
   Genes: WP_000789870.1 or SA33_RS21440
   MetaNetX MNXR96331

10. Malonyl-CoA methyltransferase BioC (MALCOAMT), EC 2.1.1.197
   S-Adenosyl-L-methionine + Malonyl-CoA -> S-Adenosyl-L-homocysteine + Malonyl-CoA methyl ester  (cytosol)

11. Malonyl-CoA condensation catalyzed by FabH (MALCOACD)
   proton + Malonyl-[acyl-carrier protein] + Malonyl-CoA methyl ester -> 3-ketoglutaryl-ACP methyl ester + Carbon dioxide + Coenzyme A  (cytosol)

12. 3-ketoacyl-ACP-reductase (FabG) (3OAACPR1)
   3-ketoglutaryl-ACP methyl ester + proton + Nicotinamide adenine dinucleotide phosphate - reduced -> 3-hydroxyglutaryl-ACP methyl ester + Nicotinamide adenine dinucleotide phosphate  (cytosol)

13. 3-hydroxyacyl-ACP-dehydratase (FabZ) (3HACPR1)
   3-hydroxyglutaryl-ACP methyl ester -> Enoylglutaryl-ACP methyl ester + Water  (cytosol)

14. Enoyl-ACP-reductase (FabI) (EACPR1)
   Enoylglutaryl-ACP methyl ester + proton + Nicotinamide adenine dinucleotide phosphate - reduced -> Glutaryl-ACP methyl ester + Nicotinamide adenine dinucleotide phosphate  (cytosol)

15. Glutaryl-ACP condensation catalyzed by FabB or FabF (GACPCD)
   Glutaryl-ACP methyl ester + proton + Malonyl-[acyl-carrier protein] -> 3-ketopimeloyl-ACP methyl ester + acyl carrier protein + Carbon dioxide  (cytosol)

16. 3-ketoacyl-ACP-reductase (FabG) (3OAACPR2)
   3-ketopimeloyl-ACP methyl ester + proton + Nicotinamide adenine dinucleotide phosphate - reduced -> 3-hydroxypimeloyl-ACP methyl ester + Nicotinamide adenine dinucleotide phosphate  (cytosol)

17. 3-hydroxyacyl-ACP-dehydratase (FabZ) (3HACPR2)
   3-hydroxypimeloyl-ACP methyl ester -> Enoylpimeloyl-ACP methyl ester + Water  (cytosol)

18. Enoyl-ACP-reductase (FabI) (EACPR2)
   Enoylpimeloyl-ACP methyl ester + proton + Nicotinamide adenine dinucleotide phosphate - reduced -> Nicotinamide adenine dinucleotide phosphate + Pimeloyl-ACP methyl ester  (cytosol)

19. Cleavage of ester from pimeloyl-ACP methyl ester (BioH) (PMACPME), EC 3.1.1.85
   Water + Pimeloyl-ACP methyl ester -> proton + methanol + Pimeloyl-ACP  (cytosol)
   Genes: 1265616.3.688_4.peg